Fructose and mannose metabolism in Schwartzia succinivorans
Subsystem of 55507.0 (lanl/friendlyNets), a genome-scale metabolic model of Schwartzia succinivorans. It holds 7 reactions and 7 genes.
The model file names no subsystems; reactions are grouped by the subsystem or pathway that their identifiers have in BiGG, VMH, KEGG or MetaCyc, so a group may be only a fragment of its pathway.

reaction | equation | compartment | EC | gene rule | PMID
ATP:D-mannose 6-phosphotransferase | D-Mannose + ATP => D-mannose-6-phosphate + ADP + H+ | cytosol | 2.7.1.1, 2.7.1.7 | MBE6095499.1 | -
D-Mannose 6-phosphate 1,6-phosphomutase | D-mannose-6-phosphate <=> D-Mannose1-phosphate | cytosol | 5.4.2.8 | MBE6095393.1 or MBE6094058.1 | -
GTP:alpha-D-mannose-1-phosphate guanylyltransferase | GTP + D-Mannose1-phosphate => PPi + GDP-mannose | cytosol | 2.7.7.13 | MBE6096076.1 | -
GDP-mannose 4,6-hydro-lyase (GDP-4-dehydro-6-deoxy-D-mannose-forming) | GDP-mannose => H2O + GDP-4-dehydro-D-rhamnose | cytosol | 4.2.1.47 | MBE6095893.1 | -
GDP-L-fucose:NADP+ 4-oxidoreductase (3,5-epimerizing) | GDP-L-fucose + NADP <=> NADPH + H+ + GDP-4-dehydro-D-rhamnose | cytosol | 1.1.1.271 | MBE6095892.1 | -
GDP:D-mannose-1-phosphate guanylyltransferase | GDP + D-Mannose1-phosphate => Phosphate + GDP-mannose | cytosol | 2.7.7.22 | MBE6096076.1 | -
D-Fructose 1-phosphate D-glyceraldehyde-3-phosphate-lyase | D-fructose-1-phosphate <=> D-Glyceraldehyde + Glycerone-phosphate | cytosol | 4.1.2.13 | MBE6094663.1 | -

Genes: MBE6095893.1, MBE6096076.1, MBE6095499.1, MBE6094663.1, MBE6095892.1, MBE6095393.1, MBE6094058.1